KBase model GCF_000523235.1: Alanine, aspartate and glutamate metabolism
Organism: Nocardia nova SH22a
16 reactions and 27 genes.
The model file names no subsystems; reactions are grouped by the subsystem or pathway that their identifiers have in BiGG, VMH, KEGG or MetaCyc, so a group may be only a fragment of its pathway.

reaction | equation | compartment | EC | gene rule | PMID
rxn00262_c0: L-Aspartic acid:oxygen oxidoreductase (deaminating) | H2O + O2 + L-Aspartate -> NH3 + H2O2 + Oxaloacetate | cytosol | 1.4.3.16, 1.4.3.2 | NONO_RS12005 | -
rxn00260_c0: L-Aspartate:2-oxoglutarate aminotransferase | 2-Oxoglutarate + L-Aspartate <-> L-Glutamate + Oxaloacetate | cytosol | 2.6.1.1 | NONO_RS03405 | -
rxn00555_c0: L-glutamine:D-fructose-6-phosphate isomerase (deaminating) | L-Glutamine + D-fructose-6-phosphate <-> L-Glutamate + D-Glucosamine phosphate | cytosol | 2.6.1.16 | NONO_RS05000 | -
rxn00503_c0: (S)-1-pyrroline-5-carboxylate:NAD+ oxidoreductase | 2 H2O + NAD + 1-Pyrroline-5-carboxylate <-> NADH + L-Glutamate + H+ | cytosol | 1.5.1.12 | NONO_RS31790 | -
rxn00182_c0: L-Glutamate:NAD+ oxidoreductase (deaminating) | H2O + NAD + L-Glutamate <-> NADH + NH3 + 2-Oxoglutarate + H+ | cytosol | 1.4.1.2, 1.4.1.3, 1.4.1.4 | NONO_RS08075 and NONO_RS30185 | -
rxn01204_c0: 4-Aminobutanoate:2-oxoglutarate aminotransferase | 2-Oxoglutarate + GABA <-> L-Glutamate + 4-Oxobutanoate | cytosol | 2.6.1.19 | NONO_RS27060 | -
rxn00187_c0: L-Glutamate:ammonia ligase (ADP-forming) | ATP + NH3 + L-Glutamate -> ADP + Phosphate + L-Glutamine + H+ | cytosol | 6.3.1.2 | NONO_RS10735 and NONO_RS10820 and NONO_RS24510 | -
rxn00416_c0: L-aspartate:L-glutamine amido-ligase (AMP-forming) | H2O + ATP + L-Aspartate + L-Glutamine -> PPi + AMP + L-Glutamate + 2 H+ + L-Asparagine | cytosol | 6.3.5.4 | NONO_RS32515 and NONO_RS03895 and NONO_RS13330 and NONO_RS00955 and NONO_RS15665 and NONO_RS15645 and NONO_RS19250 | -
rxn00184_c0: L-Glutamate:NADP+ oxidoreductase (deaminating) | H2O + NADP + L-Glutamate <-> NADPH + NH3 + 2-Oxoglutarate + H+ | cytosol | 1.4.1.3, 1.4.1.4 | NONO_RS36830 | -
rxn00085_c0: L-Glutamate:NADP+ oxidoreductase (transaminating) | NADP + 2 L-Glutamate <-> NADPH + 2-Oxoglutarate + L-Glutamine + H+ | cytosol | 1.4.1.13 | NONO_RS00290 and NONO_RS00285 | -
rxn00189_c0: L-Glutamine amidohydrolase | H2O + L-Glutamine -> NH3 + L-Glutamate | cytosol | 3.5.1.2, 3.5.1.38, 6.3.5.4 | NONO_RS24115 | -
rxn00194_c0: L-glutamate 1-carboxy-lyase (4-aminobutanoate-forming) | L-Glutamate + H+ -> CO2 + GABA | cytosol | 4.1.1.15 | NONO_RS02895 | -
rxn00508_c0: Succinate-semialdehyde:NAD+ oxidoreductase | H2O + NAD + 4-Oxobutanoate -> NADH + Succinate + 2 H+ | cytosol | 1.2.1.16, 1.2.1.24 | NONO_RS36900 | -
rxn00278_c0: L-Alanine:NAD+ oxidoreductase (deaminating) | H2O + NAD + L-Alanine <-> NADH + NH3 + Pyruvate + H+ | cytosol | 1.4.1.1 | NONO_RS10620 and NONO_RS18220 | -
rxn01434_c0: L-Citrulline:L-aspartate ligase (AMP-forming) | ATP + L-Aspartate + Citrulline <-> PPi + AMP + 2 H+ + L-Argininosuccinate | cytosol | 6.3.4.5 | NONO_RS12645 | -
rxn00802_c0: 2-(Nomega-L-arginino)succinate arginine-lyase (fumarate-forming) | L-Argininosuccinate <-> L-Arginine + Fumarate | cytosol | 4.3.2.1 | NONO_RS12655 | -

Genes: NONO_RS12005, NONO_RS32515, NONO_RS03895, NONO_RS13330, NONO_RS00955, NONO_RS15665, NONO_RS15645, NONO_RS19250, NONO_RS12655, NONO_RS05000, NONO_RS31790, NONO_RS08075, NONO_RS30185, NONO_RS27060, NONO_RS36900, NONO_RS10735, NONO_RS10820, NONO_RS24510, NONO_RS24115, NONO_RS36830, NONO_RS10620, NONO_RS18220, NONO_RS03405, NONO_RS02895, NONO_RS12645, NONO_RS00290, NONO_RS00285